Pathway: Caprolactam degradation - Alteromonas sp. B31-7
KEGG pathway altb00930
Organism: Alteromonas sp. B31-7 (Prokaryotes > Bacteria > other Gammaproteobacteria > Alteromonas)
Projected from a reference pathway through KEGG orthologs, so not all of it need apply to this organism.
Only part of this genome's gene assignments is listed here.
Class: Metabolism > Xenobiotics biodegradation and metabolism

[Reactions]
- 5-Carboxy-2-pentenoyl-CoA => (3S)-3-Hydroxyadipyl-CoA. 5-Carboxy-2-pentenoyl-CoA + H2O <=> (3S)-3-Hydroxyadipyl-CoA (R06942, EC 4.2.1.17). Catalysed by 3-hydroxyacyl-CoA dehydrogenase / enoyl-CoA hydratase / 3-hydroxybutyryl-CoA epimerase: fadJ (IUA53_12980); 3-hydroxyacyl-CoA dehydrogenase / enoyl-CoA hydratase / 3-hydroxybutyryl-CoA epimerase / enoyl-CoA isomerase: fadB (IUA53_17290).
- (3S)-3-Hydroxyadipyl-CoA => 3-Oxoadipyl-CoA. (3S)-3-Hydroxyadipyl-CoA + NAD+ <=> 3-Oxoadipyl-CoA + NADH + H+ (R06941, EC 1.1.1.35). Catalysed by 3-hydroxyacyl-CoA dehydrogenase / enoyl-CoA hydratase / 3-hydroxybutyryl-CoA epimerase: fadJ; 3-hydroxyacyl-CoA dehydrogenase / enoyl-CoA hydratase / 3-hydroxybutyryl-CoA epimerase / enoyl-CoA isomerase: fadB.
